Pathway: Novobiocin biosynthesis - Burkholderia thailandensis E444
KEGG pathway btj00401
Organism: Burkholderia thailandensis E444 (Prokaryotes > Bacteria > Betaproteobacteria > Burkholderia)
Derived from the reference map by orthology, which does not show that the pathway is active here.
Class: Metabolism > Biosynthesis of other secondary metabolites

[Reactions]
- L-Tyrosine <=> 3-(4-Hydroxyphenyl)pyruvate. L-Tyrosine + 2-Oxoglutarate <=> 3-(4-Hydroxyphenyl)pyruvate + L-Glutamate (R00734, EC 2.6.1.57, 2.6.1.9). Catalysed by histidinol-phosphate aminotransferase: hisC (BTJ_2770), hisC (BTJ_1994); aromatic-amino-acid transaminase: tyrB (BTJ_3505), BTJ_3967, tyrB (BTJ_4223).
